ST32122_grampos_2022gapclosed (jeremymchacon/comets_protocols): Galactose metabolism
Organism: an organism or community that the file does not name
4 reactions and 3 genes.
The model file names no subsystems; reactions are grouped by the subsystem or pathway that their identifiers have in BiGG, VMH, KEGG or MetaCyc, so a group may be only a fragment of its pathway.

reaction | equation | compartment | EC | gene rule | PMID
GALT: Galactose 1 phosphate uridylyltransferase | Alpha-D-Galactose 1-phosphate + H+ + UTP ⇌ Diphosphate + UDPgalactose | cytosol | 2.7.7.64 | ST2767718302 | -
RAFGH: Raffinose galactohydrolase | H2O + Raffinose → D-Galactose + Sucrose | cytosol | 3.2.1.22 | ST2767714174 | -
GLCAASE3: Beta-glucuronidase (tryptophanyl) | H2O + Tryptophanyl-beta-D-glucuronide → D-Glucuronate + H+ + L-Tryptophan | cytosol | - | ST2767714030 | -
GLCURT: Glucuronosyltransferase (tryptophanyl) | L-Tryptophan + UDP-D-glucuronate ⇌ UDP + Tryptophanyl-beta-D-glucuronide | cytosol | - | - | -

Genes: ST2767718302, ST2767714030, ST2767714174